Model Exported from COBRA Toolbox (rangel10/tesis-repo): Tyrosine, Tryptophan, and Phenylalanine Metabolism
Organism: Saccharomyces cerevisiae S288C
44 reactions and 35 genes.

reaction | equation | compartment | EC | gene rule | PMID
Aldehyde dehydrogenase (phenylacetaldehyde, NAD) | H2O + NAD+ + Phenylacetaldehyde → 2 H+ + NADH + Phenylacetic acid | cytoplasm | 1.2.1.39, 1.2.1.5 | ALD2 or ALD3 | -
Aldehyde dehydrogenase  indole 3 acetaldehyde  NAD   mitochondrial | Indole 3 acetaldehyde + H2O + NAD+ → Indole 3 acetate + 2 H+ + NADH | mitochondrion | 1.2.1.3 | ALD4 | -
Aldehyde dehydrogenase  indole 3 acetaldehyde  NADP   mitochondrial | Indole 3 acetaldehyde + H2O + NADP+ → Indole 3 acetate + 2 H+ + NADPH | mitochondrion | 1.2.1.5 | ALD4 or ALD5 | -
Amidase | H2O + 2 Phenylacetamide → Ammonium + Phenylacetic acid | cytoplasm | 3.5.1.11, 3.5.1.4 | AMD2 | -
Amidase | Indole 3 acetamide + H2O → Indole 3 acetate + Ammonium | cytoplasm | 3.5.1.4 | AMD2 | -
Catalase | 2 Hydrogen peroxide → 2 H2O + O2 | cytoplasm | 1.11.1.21, 1.11.1.6 | CTT1 | -
Catalase A  peroxisomal | 2 Hydrogen peroxide → 2 H2O + O2 | peroxisome | 1.11.1.21, 1.11.1.6 | CTA1 | -
3-deoxy-D-arabino-heptulosonate 7-phosphate synthetase | D-Erythrose 4-phosphate + H2O + Phosphoenolpyruvate → 2-Dehydro-3-deoxy-D-arabino-heptonate 7-phosphate + Phosphate | cytoplasm | 2.5.1.54 | ARO4 or ARO3 | -
3-dehydroquinate synthase | 2-Dehydro-3-deoxy-D-arabino-heptonate 7-phosphate → 3-Dehydroquinate + Phosphate | cytoplasm | 4.2.3.4 | ARO1 | -
3-dehydroquinate dehydratase, irreversible | 3-Dehydroquinate → 3-Dehydroshikimate + H2O | cytoplasm | 4.2.1.10 | ARO1 | -
Shikimate dehydrogenase | 3-Dehydroshikimate + H+ + NADPH → NADP+ + Shikimate | cytoplasm | 1.1.1.25, 1.1.1.282 | ARO1 | -
Shikimate kinase | ATP + Shikimate → ADP + H+ + Shikimate 5-phosphate | cytoplasm | 2.7.1.71 | ARO1 | -
3-phosphoshikimate 1-carboxyvinyltransferase | Phosphoenolpyruvate + Shikimate 5-phosphate → 5-O-(1-Carboxyvinyl)-3-phosphoshikimate + Phosphate | cytoplasm | 2.5.1.19 | ARO1 | -
Chorismate synthase | 5-O-(1-Carboxyvinyl)-3-phosphoshikimate → Chorismate + Phosphate | cytoplasm | 4.2.3.5 | ARO2 | -
Chorismate mutase | Chorismate → Prephenate | cytoplasm | 5.4.99.5 | ARO7 | -
Prephenate dehydrogenase | NAD+ + Prephenate → 3-(4-Hydroxyphenyl)pyruvate + CO2 + NADH | cytoplasm | 1.3.1.12 | - | -
4 Hydroxyphenylpyruvateoxygen oxidoreductase | 3-(4-Hydroxyphenyl)pyruvate + O2 → CO2 + Homogentisate | cytoplasm | 1.13.11.27 | - | -
Homogentisateoxygen 1 2 oxidoreductase  decyclizing | Homogentisate + O2 → 4 Maleylacetoacetate + H+ | cytoplasm | 1.13.11.5 | - | -
Maleylacetoacetate isomerase | 4 Maleylacetoacetate → 4 Fumarylacetoacetate | cytoplasm | 5.2.1.2 | - | -
Fumarylacetoacetase | 4 Fumarylacetoacetate + H2O → Acetoacetate + Fumarate + H+ | cytoplasm | 3.7.1.2 | - | -
Tyrosine transaminase  irreversible | 3-(4-Hydroxyphenyl)pyruvate + L-Glutamate → 2-Oxoglutarate + L-Tyrosine | cytoplasm | 2.6.1.1, 2.6.1.5, 2.6.1.57 | ARO8 or ARO9 or AAT2 | -
Phenylalanine transaminase | 2-Oxoglutarate + L-Phenylalanine ⇌ L-Glutamate + Phenylpyruvate | cytoplasm | 2.6.1.1, 2.6.1.5, 2.6.1.57 | ARO9 or ARO8 | -
Tryptophan transaminase | 2-Oxoglutarate + L-Tryptophan ⇌ L-Glutamate + Indolepyruvate | cytoplasm | 2.6.1.27 | ARO8 or ARO9 | -
Indole 3 pyruvate decarboxylase | H+ + Indolepyruvate ⇌ CO2 + Indole 3 acetaldehyde | cytoplasm | 4.1.1.43, 4.1.1.74 | PDC5 or PDC1 or PDC6 or ARO10 | -
Aldehyde dehydrogenase  indole 3 acetaldehyde  NADP | H2O + Indole 3 acetaldehyde + NADP+ → 2 H+ + Indole 3 acetate + NADPH | cytoplasm | 1.2.1.5 | ALD6 | -
L tyrosine N formyltransferase | 10-Formyltetrahydrofolate + L-Tyrosine → N Formyl L tyrosine + H+ + 5,6,7,8-Tetrahydrofolate | cytoplasm | - | DIT1 | -
N formyltyrosine oxidase | 2 N Formyl L tyrosine + H+ + NADPH → N N bisformyl dityrosine + NADP+ | cytoplasm | - | DIT2 and NCP1 | -
Prephenate dehydrogenase  NADP | Prephenate + NADP+ → 3-(4-Hydroxyphenyl)pyruvate + CO2 + NADPH | cytoplasm | 1.3.1.13 | TYR1 | -
Prephenate dehydratase | H+ + Prephenate → CO2 + H2O + Phenylpyruvate | cytoplasm | 4.2.1.51, 4.2.1.91 | PHA2 | -
2 deoxy D arabino heptulosonate 7 phosphate synthetase  mitochondrial | D-Erythrose 4-phosphate + H2O + Phosphoenolpyruvate → 2-Dehydro-3-deoxy-D-arabino-heptonate 7-phosphate + Phosphate | mitochondrion | 2.5.1.54 | ARO3 | -
Diamine transaminase | Acetyl-CoA + Spermine → N1 Acetylspermine + CoA + H+ | cytoplasm | 2.3.1.57 | - | -
Spermidine acetyltransferase | Acetyl-CoA + Spermidine → N1-Acetylspermidine + CoA + H+ | cytoplasm | 2.3.1.57 | - | -
Tyrosine transaminase  irreversible  mitochondrial | 3-(4-Hydroxyphenyl)pyruvate + L-Glutamate → 2-Oxoglutarate + L-Tyrosine | mitochondrion | 2.6.1.1, 2.6.1.5, 2.6.1.57 | AAT1 | -
Tyrosine transaminase  irreversible  peroxisomal | 3-(4-Hydroxyphenyl)pyruvate + L-Glutamate → 2-Oxoglutarate + L-Tyrosine | peroxisome | 2.6.1.1, 2.6.1.5, 2.6.1.57 | AAT2 | -
Anthranilate phosphoribosyltransferase | Anthranilate + 5-Phospho-alpha-D-ribose 1-diphosphate → Diphosphate + N-(5-Phospho-D-ribosyl)anthranilate | cytoplasm | 2.4.2.18 | TRP4 | -
Phosphoribosylanthranilate isomerase (irreversible) | N-(5-Phospho-D-ribosyl)anthranilate → 1-(2-Carboxyphenylamino)-1-deoxy-D-ribulose 5-phosphate | cytoplasm | 5.3.1.24 | TRP1 | -
Indole-3-glycerol-phosphate synthase | 1-(2-Carboxyphenylamino)-1-deoxy-D-ribulose 5-phosphate + H+ → C'-(3-Indolyl)-glycerol 3-phosphate + CO2 + H2O | cytoplasm | 4.1.1.48 | TRP3 | -
Tryptophan synthase (indoleglycerol phosphate) | C'-(3-Indolyl)-glycerol 3-phosphate + L-Serine → Glyceraldehyde 3-phosphate + H2O + L-Tryptophan | cytoplasm | 4.2.1.20 | TRP5 | -
L Tryptophanoxygen 2 3 oxidoreductase  decyclizing | O2 + L-Tryptophan → L Formylkynurenine | cytoplasm | 1.13.11.11, 1.13.11.52 | BNA2 | -
N Formyl L kynurenine amidohydrolase | L Formylkynurenine + H2O → L Kynurenine + Formate + H+ | cytoplasm | 3.5.1.9 | BNA3 | -
Kynureninase | L Kynurenine + H2O → L-Alanine + Anthranilate + H+ | cytoplasm | 3.7.1.3 | BNA5 | -
Kynurenine 3 monooxygenase | L Kynurenine + H+ + NADPH + O2 → H2O + 3 Hydroxy L kynurenine + NADP+ | cytoplasm | 1.14.13.9 | BNA4 | -
3 Hydroxy L kynurenine hydrolase | H2O + 3 Hydroxy L kynurenine → 3 Hydroxyanthranilate + L-Alanine | cytoplasm | 3.7.1.3 | BNA5 | -
3 hydroxyanthranilate 3 4 dioxygenase | 3 Hydroxyanthranilate + O2 → 2 Amino 3 carboxymuconate semialdehyde + H+ | cytoplasm | 1.13.11.6 | BNA1 | -